One subsystem of AGORA2 Acinetobacter calcoaceticus ANC 3680, a genome-scale metabolic model of Acinetobacter calcoaceticus ANC 3680, version 2.01: 6 reactions and 11 genes.

reaction | equation | compartment | EC | gene rule | PMID
Malonate decarboxylase | Malonate + proton => Acetate + Carbon dioxide | cytosol | 4.1.1.89 | unknown gene and F937_RS14485 and unknown gene and F937_RS14490 and F937_RS14495 and unknown gene and F937_RS14505 | -
Protein arginine iminohydrolase | L-Arginyl-Protein + Water + proton <=> Ammonium + Protein L-citrulline | cytosol | - | F937_RS05195 | -
NADPH protein-disulfide oxidoreductase | Nicotinamide adenine dinucleotide phosphate + Protein dithiol <=> proton + Nicotinamide adenine dinucleotide phosphate - reduced + Protein disulfide | cytosol | - | F937_RS05250 | -
Tricarballylate oxidase | Ubiquinone-8 + Tricarballylate => cis-Aconitate + Ubiquinol-8 | cytosol | - | F937_RS18830 and F937_RS18835 | -
triphosphoribosyl-dephospho-CoA synthase | ATP + Dephospho-CoA + proton <=> Adenine + 2-(5-triphosphoribosyl)-3-dephospho-CoA | cytosol | - | F937_RS18570 or WP_003653460.1 | -
Peptide-methionine thioredoxin-disulfide S-oxidoreductase | Water + Peptide-L-methionine + Oxidized thioredoxin <=> Peptide-L-methionine (R)-S-oxide + Reduced thioredoxin | cytosol | - | F937_RS14280 | -

Genes: F937_RS14485, F937_RS14490, F937_RS14495, F937_RS14505, F937_RS05195, F937_RS05250, F937_RS18830, F937_RS18835, F937_RS18570, WP_003653460.1, F937_RS14280

Subsystem: Others